Organism: Bos taurus
Category: Metabolic

Summary
A triglyceride (TG, triacylglycerol, TAG, or triacylglyceride) is an ester derived from glycerol and three fatty acids. Triglycerides are the main constituents of body fat in humans and other animals, as well as vegetable fat. They are also present in the blood to enable the bidirectional transference of adipose fat and blood glucose from the liver, and are a major component of human skin oils (Wikipedia). De novo biosynthesis of triglycerides is also known as the phosphatidic acid pathway, and it is mainly associated with the liver and adipose tissue. All membrane-localized enzymes are coloured dark green in the image. First, dihydroxyacetone phosphate (or glycerone phosphate) from glycolysis is used by the cytosolic enzyme glycerol-3-phosphate dehydrogenase [NAD(+)] to synthesize sn-glycerol 3-phosphate. Second, the mitochondrial outer membrane enzyme glycerol-3-phosphate acyltransferase esterifies an acyl-group to the sn-1 position of sn-glycerol 3-phosphate to form 1-acyl-sn-glycerol 3-phosphate (lysophosphatidic acid or LPA). The next three steps are localized to the endoplasmic reticulum membrane. The enzyme 1-acyl-sn-glycerol-3-phosphate acyltransferase converts LPA into phosphatidic acid (1,2-diacyl-sn-glycerol 3-phosphate) by esterifying an acyl-group to the sn-2 position of the glycerol backbone. Next, magnesium-dependent phosphatidate phosphatase catalyzes the conversion of phosphatidic acid into diacylglycerol. Last, the enzyme diacylglycerol O-acyltransferase synthesizes triacylglycerol from diacylglycerol and a fatty acyl-CoA.

Reactions and transport
1. NADH + Dihydroxyacetone phosphate + Hydrogen Ion => NAD + Glycerol 3-phosphate; enzyme: Glycerol-3-phosphate dehydrogenase [NAD(+)], cytoplasmic (GPD1)
2. Pentadecanoyl-CoA + Glycerol 3-phosphate => Coenzyme A + LPA(15:0/0:0); enzyme: Dihydroxyacetone phosphate acyltransferase (GNPAT)
3. Transport: LPA(15:0/0:0) [Mitochondrial Outer Membrane] => LPA(15:0/0:0) [Endoplasmic Reticulum Membrane]
4. LPA(15:0/0:0) + cis-Vaccenoyl-CoA => Coenzyme A + PA(15:0/18:1(11Z)); enzyme: 1-acyl-sn-glycerol-3-phosphate acyltransferase alpha (AGPAT1)
5. Water + PA(15:0/18:1(11Z)) => DG(15:0/18:1(11Z)/0:0) + Phosphate; enzyme: Lipin 1 (LPIN1)
6. Linoleoyl-CoA + DG(15:0/18:1(11Z)/0:0) => Coenzyme A + TG(15:0/18:1(11Z)/18:2(9Z,12Z)); enzyme: Diacylglycerol O-acyltransferase 1 (DGAT1)

Linked pathways
Glycolysis via Dihydroxyacetone phosphate

Proteins
Glycerol-3-phosphate dehydrogenase [NAD(+)], cytoplasmic (GPD1, Q5EA88); Dihydroxyacetone phosphate acyltransferase (GNPAT, A4IF87); Lipin 1 (LPIN1, E1BPE8); Diacylglycerol O-acyltransferase 1 (DGAT1, Q8MK44); 1-acyl-sn-glycerol-3-phosphate acyltransferase alpha (AGPAT1, Q95JH2)

Metabolites
Coenzyme A; DG(15:0/18:1(11Z)/0:0); Dihydroxyacetone phosphate; Glycerol 3-phosphate; Hydrogen Ion; LPA(15:0/0:0); Linoleoyl-CoA; NAD; NADH; PA(15:0/18:1(11Z)); Pentadecanoyl-CoA; Phosphate; TG(15:0/18:1(11Z)/18:2(9Z,12Z)); Water; cis-Vaccenoyl-CoA

Pathway: De Novo Triacylglycerol Biosynthesis TG(15:0/18:1(11Z)/18:2(9Z,12Z)) (SMP0073597, PW074613)